mitochondrial NADPH production (yeast) in an organism or community that the file does not name
Subsystem of 378_genome (pavan-kumar-s/community_modelling), a genome-scale metabolic model of an organism or community that the file does not name. It holds 32 reactions and 5 genes.

1. ATP:NAD+ 2'-phosphotransferase, EC 2.7.1.23
   ATP + NAD → H+ + ADP + NADP  (cytosol)
   Genes: NODE_1_1420783_1419917

2. ATP:NADH 2'-phosphotransferase, EC 2.7.1.86, 2.7.1.96
   ATP + NADH → H+ + ADP + NADPH  (cytosol)
   Genes: NODE_1_1420540_1419917

3. 2,5-dioxopentanoate:NADP+ 5-oxidoreductase, EC 1.2.1.26
   H2O + NADP + 2,5-Dioxopentanoate ⇌ 2 H+ + 2-Oxoglutarate + NADPH  (cytosol)
   Genes: NODE_1_2214912_2216345

4. Acetaldehyde:NAD+ oxidoreductase, EC 1.2.1.3, 1.1.1.70
   H2O + NAD + Acetaldehyde → 2 H+ + NADH + Acetate  (cytosol)
   Genes: NODE_1_2214912_2216345

5. Acetaldehyde:NADP+ oxidoreductase, EC 1.2.1.4
   H2O + NADP + Acetaldehyde → 2 H+ + NADPH + Acetate  (cytosol)
   Genes: NODE_1_2214912_2216345

6. 3-aminopropanal:NAD+ oxidoreductase, EC 1.2.1.19, 1.5.1.35
   2 H+ + NADH + beta-Alanine ⇌ H2O + NAD + 3-Aminopropanal  (cytosol)
   Genes: NODE_1_2214912_2216345

7. D-Glyceraldehyde:NAD+ oxidoreductase, EC 1.2.1.3, 1.1.1.70
   H2O + NAD + D-Glyceraldehyde → 2 H+ + NADH + Glycerate  (cytosol)
   Genes: NODE_1_2214912_2216345

8. 4-Aminobutyraldehyde:NAD+ oxidoreductase, EC 1.2.1.3, 1.1.1.70
   H2O + NADP + 4-Aminobutanal → 2 H+ + NADPH + GABA  (cytosol)
   Genes: NODE_1_2214912_2216345

9. 4-aminobutanal:NAD+ 1-oxidoreductase, EC 1.2.1.19, 1.5.1.35
   H2O + NAD + 4-Aminobutanal → 2 H+ + NADH + GABA  (cytosol)
   Genes: NODE_1_2214912_2216345

10. Indole-3-acetaldehyde:NAD+ oxidoreductase, EC 1.2.1.3, 1.1.1.70
   H2O + NAD + Indoleacetaldehyde ⇌ 2 H+ + NADH + Indoleacetate  (cytosol)
   Genes: NODE_1_2214912_2216345

11. 2-Propyn-1-al:NAD+ oxidoreductase, EC 1.2.1.3, 1.1.1.70
   H2O + NAD + 2-Propyn-1-al ⇌ 2 H+ + NADH + Propynoate  (cytosol)
   Genes: NODE_1_2214912_2216345

12. D-Glucuronolactone:NAD+ oxidoreductase, EC 1.2.1.3, 1.1.1.70
   2 H2O + NAD + Glucurone → 3 H+ + NADH + D-Glucarate  (cytosol)
   Genes: NODE_1_2214912_2216345

13. 4-Trimethylammoniobutanal:NAD+ 1-oxidoreductase, EC 1.2.1.47
   H2O + NAD + 4-Trimethylammoniobutanal ⇌ 2 H+ + NADH + gamma-butyrobetaine  (cytosol)
   Genes: NODE_1_2214930_2216351

14. 3,4-Dihydroxyphenylacetaldehyde:NAD+ oxidoreductase, EC 1.2.1.29
   H2O + NAD + Protocatechuatealdehyde ⇌ 2 H+ + NADH + Homoprotocatechuate  (cytosol)
   Genes: NODE_1_2214897_2216339

15. (S)-Methylmalonate semialdehyde:NAD+ oxidoreductase, EC 1.2.1.3, 1.1.1.70
   H2O + NAD + 3-Oxo-2-methylpropanoate ⇌ 2 H+ + NADH + Methylmalonate  (cytosol)
   Genes: NODE_1_2214912_2216345

16. Imidazole acetaldehyde:NAD+ oxidoreductase, EC 1.2.1.3, 1.1.1.70
   H2O + NAD + Imidazole acetaldehyde ⇌ 2 H+ + NADH + 4-Imidazoleacetate  (cytosol)
   Genes: NODE_1_2214912_2216345

17. 3alpha,7alpha-Dihydroxy-5beta-cholestan-26-al:NAD+ oxidoreductase, EC 1.2.1.3, 1.1.1.70
   H2O + NAD + 3alpha,7alpha-Dihydroxy-5beta-cholestan-26-al ⇌ 2 H+ + NADH + 3alpha,7alpha-Dihydroxy-5beta-cholestanate  (cytosol)
   Genes: NODE_1_2214912_2216345

18. 3,4-Dihydroxymandelaldehyde:NAD+ oxidoreductase, EC 1.2.1.3, 1.1.1.70
   H2O + NAD + 3,4-Dihydroxymandelaldehyde ⇌ 2 H+ + NADH + Dihydroxymandelic acid  (cytosol)
   Genes: NODE_1_2214912_2216345

19. 3-Methoxy-4-hydroxyphenylglycolaldehyde:NAD+ oxidoreductase, EC 1.2.1.3, 1.1.1.70
   H2O + NAD + 3-Methoxy-4-hydroxyphenylglycolaldehyde ⇌ 2 H+ + NADH + Vanillylmandelic acid  (cytosol)
   Genes: NODE_1_2214912_2216345

20. 5-Hydroxyindoleacetaldehyde:NAD+ oxidoreductase, EC 1.2.1.3, 1.1.1.70
   H2O + NAD + 5-Hydroxyindoleacetaldehyde ⇌ 2 H+ + NADH + 5-Hydroxyindoleacetate  (cytosol)
   Genes: NODE_1_2214912_2216345

21. N4-Acetylaminobutanal:NAD+ oxidoreductase, EC 1.2.1.3, 1.1.1.70
   H2O + NAD + N4-Acetylaminobutanal ⇌ 2 H+ + NADH + 4-Acetamidobutanoate  (cytosol)
   Genes: NODE_1_2214912_2216345

22. 6-Oxohexanoate:NADP oxidoreductase, EC 1.2.1.63
   H2O + NADP + 6-Oxohexanoate ⇌ 2 H+ + NADPH + Adipate  (cytosol)
   Genes: NODE_1_2214897_2216339

23. Chloroacetaldehyde:NAD+ oxidoreductase, EC 1.2.1.3, 1.1.1.70
   H2O + NAD + 2-Chloroethanal ⇌ 2 H+ + NADH + Chloroacetic acid  (cytosol)
   Genes: NODE_1_2214912_2216345

24. Aldehyde:NAD+ oxidoreductase, EC 1.2.1.3, 1.1.1.70
   H2O + NAD + Perillaldehyde ⇌ 2 H+ + NADH + Perillic acid  (cytosol)
   Genes: NODE_1_2214912_2216345

25. 1-octanal dehydrogenase (NAD+), EC 1.2.1.3, 1.1.1.70
   H2O + NAD + octanal ⇌ 2 H+ + NADH + octanoate  (cytosol)
   Genes: NODE_1_2214912_2216345

26. fatty aldehyde dehydrogenase, EC 1.2.1.3, 1.1.1.70
   H2O + NAD + 1-Octanal ⇌ 2 H+ + NADH + octanoate  (cytosol)
   Genes: NODE_1_2214912_2216345

27. NAD kinase (GTP), EC 2.7.1.23
   NAD + GTP → H+ + NADP + GDP  (cytosol)
   Genes: NODE_1_1420783_1419917

28. NAD kinase (dATP), EC 2.7.1.23
   NAD + dATP → H+ + NADP + dADP  (cytosol)
   Genes: NODE_1_1420783_1419917

29. NAD kinase (dGTP), EC 2.7.1.23
   NAD + dGTP → H+ + NADP + dGDP  (cytosol)
   Genes: NODE_1_1420783_1419917

30. NAD kinase (dCTP), EC 2.7.1.23
   NAD + dCTP → H+ + NADP + dCDP  (cytosol)
   Genes: NODE_1_1420783_1419917

31. NAD kinase (dTTP), EC 2.7.1.23
   NAD + TTP → H+ + NADP + dTDP  (cytosol)
   Genes: NODE_1_1420783_1419917

32. 3-Butyn-1-al:NAD+ oxidoreductase, EC 1.2.1.3, 1.1.1.70
   H2O + NAD + 3-Butyn-1-al ⇌ 2 H+ + NADH + 3-Butynoate  (cytosol)
   Genes: NODE_1_2214912_2216345